Transport in Azotobacter vinelandii CA6
Subsystem of Azotobacter vinelandii CA6 (jmcamza/biotech-strains-gems), a genome-scale metabolic model of Azotobacter vinelandii CA6. It holds 69 reactions and 62 genes.
The model file names no subsystems; reactions are grouped by the subsystem or pathway that their identifiers have in BiGG, VMH, KEGG or MetaCyc, so a group may be only a fragment of its pathway.

- H+ [extracellular space] + 2-Phosphoglycolate [extracellular space] ⇌ 2-Phosphoglycolate [cytosol] + H+ [cytosol]. 2 Phosphoglycolate transport inout via proton symport, no gene assigned.
- Adenosine [extracellular space] + H+ [extracellular space] → Adenosine [cytosol] + H+ [cytosol]. Adenosine transport in via proton symport, encoded by ACZ5DL_RS15455 [WP_012700367_1].
- Putrescine [cytosol] + Agmatine [periplasm] ⇌ Agmatine [cytosol] + Putrescine [periplasm]. Agmatine/putrescine antiporter (periplasm), encoded by ACZ5DL_RS00835 [WP_012703299_1].
- L-Arabinose [extracellular space] + H+ [extracellular space] ⇌ L-Arabinose [cytosol] + H+ [cytosol]. L-arabinose transport via proton symport, no gene assigned.
- R R 2 3 Butanediol [cytosol] ⇌ R R 2 3 Butanediol [extracellular space]. R R  butanediol transport, no gene assigned.
- ATP [cytosol] + H2O [cytosol] + Butanesulfonate [extracellular space] → ADP [cytosol] + H+ [cytosol] + Phosphate [cytosol] + Butanesulfonate [cytosol]. Butanesulfonate transport via ABC system, no gene assigned.
- Cadmium [cytosol] + H+ [extracellular space] + Potassium [extracellular space] → H+ [cytosol] + Potassium [cytosol] + Cadmium [extracellular space]. Cadminum transport out via antiport, encoded by ACZ5DL_RS18415 [WP_012699774_1].
- Citrate [extracellular space] + H+ [extracellular space] + Nickel [extracellular space] → Citrate [cytosol] + H+ [cytosol] + Nickel [cytosol]. Citrate transport in via Ni complex, no gene assigned.
- H+ [extracellular space] + Chromate [cytosol] → H+ [cytosol] + Chromate [extracellular space]. Chromate transport out via proton antiport, encoded by chrA [WP_012702879_1].
- ATP [cytosol] + Cu2+ [cytosol] + H2O [cytosol] → ADP [cytosol] + H+ [cytosol] + Phosphate [cytosol] + Cu2+ [extracellular space]. Copper export via ATPase (EC 3.6.3.4), encoded by ACZ5DL_RS13770 [WP_012700706_1].
- Cytidine [extracellular space] + H+ [extracellular space] → Cytidine [cytosol] + H+ [cytosol]. Cytidine transport in via proton symport, encoded by ACZ5DL_RS15455 [WP_012700367_1].
- H+ [extracellular space] + Diacetyl [cytosol] → H+ [cytosol] + Diacetyl [extracellular space]. Diacetyl transport out via proton antiport, no gene assigned.
- D-Alanine [extracellular space] + H+ [extracellular space] ⇌ D-Alanine [cytosol] + H+ [cytosol]. D-alanine transport via proton symport, encoded by ACZ5DL_RS10165 [WP_012701442_1].
- H+ [extracellular space] + Dextrin [extracellular space] → H+ [cytosol] + Dextrin [cytosol]. Dextrin transport in via proton symport, no gene assigned.
- H+ [extracellular space] + D-Serine [extracellular space] ⇌ H+ [cytosol] + D-Serine [cytosol]. D-serine transport via proton symport, encoded by ACZ5DL_RS10165 [WP_012701442_1].
- ATP [cytosol] + H2O [cytosol] + Ethanesulfonate [extracellular space] → ADP [cytosol] + H+ [cytosol] + Phosphate [cytosol] + Ethanesulfonate [cytosol]. Ethanesulfonate transport via ABC system, no gene assigned.
- ATP [cytosol] + H2O [cytosol] + Fe2+ [extracellular space] → ADP [cytosol] + Fe2+ [cytosol] + H+ [cytosol] + Phosphate [cytosol]. Iron (II) transport via ABC system, encoded by feoB [WP_012700862_1] or feoB [WP_012703216_1] or (ACZ5DL_RS16060 [WP_012700254_1] and WP_012702911.1) or (ACZ5DL_RS17135 [WP_012700038_1] and ACZ5DL_RS13635 [WP_012700735_1] and ACZ5DL_RS13615 [WP_012700739_1]).
- ATP [cytosol] + H2O [cytosol] + Fe3+ [extracellular space] → ADP [cytosol] + Fe3+ [cytosol] + H+ [cytosol] + Phosphate [cytosol]. Iron (III) transport via ABC system (EC 3.6.3.30), encoded by (ACZ5DL_RS16060 [WP_012700254_1] and WP_012702911.1) or (ACZ5DL_RS22415 [WP_012698930_1] and ACZ5DL_RS04890 [WP_012702502_1] and ACZ5DL_RS01420 [WP_012703182_1]) or (ACZ5DL_RS04890 [WP_012702502_1] and ACZ5DL_RS03610 [WP_012702750_1] and ACZ5DL_RS01420 [WP_012703182_1]) or (ACZ5DL_RS04890 [WP_012702502_1] and ACZ5DL_RS01420 [WP_012703182_1] and ACZ5DL_RS01415 [WP_012703183_1]).
- ATP [cytosol] + H2O [cytosol] + 2 Citrate [extracellular space] + Fe3+ [extracellular space] → ADP [cytosol] + 2 Citrate [cytosol] + Fe3+ [cytosol] + H+ [cytosol] + Phosphate [cytosol]. Iron  III  dicitrate transport via ABC system, encoded by ACZ5DL_RS19265 [WP_012699599_1].
- Phosphoenolpyruvate [cytosol] + D-Fructose [extracellular space] → D-Fructose 1-phosphate [cytosol] + Pyruvate [cytosol]. D-fructose transport via PEP:Pyr PTS, encoded by ptsP [WP_012699866_1] and ACZ5DL_RS17970 [WP_072432687_1].
- Fumarate [extracellular space] + H+ [extracellular space] ⇌ Fumarate [cytosol] + H+ [cytosol]. Fumarate reversible transport via symport, encoded by ACZ5DL_RS19225 [WP_012699608_1].
- D-Galactonate [extracellular space] + H+ [extracellular space] ⇌ D-Galactonate [cytosol] + H+ [cytosol]. D-galactonate transport via proton symport, reversible, encoded by ACZ5DL_RS24150 [WP_012703563_1].
- H+ [extracellular space] + D Galactarate [extracellular space] → H+ [cytosol] + D Galactarate [cytosol]. Galactarate transport in via proton symport, encoded by ACZ5DL_RS21145 [WP_012699205_1].
- D-Galactose [extracellular space] + H+ [extracellular space] → D-Galactose [cytosol] + H+ [cytosol]. D galactose transport in via proton symport, encoded by ACZ5DL_RS21630 [WP_012699101_1].
- Phosphoenolpyruvate [cytosol] + Galactitol [extracellular space] → Galactitol 1-phosphate [cytosol] + Pyruvate [cytosol]. Galactitol transport via PEP:Pyr PTS, no gene assigned.
- D-Galacturonate [extracellular space] + H+ [extracellular space] ⇌ D-Galacturonate [cytosol] + H+ [cytosol]. D-galacturonate transport via proton symport, reversible, encoded by ACZ5DL_RS08490 [WP_012701768_1] or ACZ5DL_RS24210 [WP_012703551_1].
- D-Glucuronate [extracellular space] + H+ [extracellular space] ⇌ D-Glucuronate [cytosol] + H+ [cytosol]. D-glucuronate transport via proton symport, reversible, encoded by ACZ5DL_RS08490 [WP_012701768_1] or ACZ5DL_RS24210 [WP_012703551_1].
- ATP [cytosol] + H2O [cytosol] + L-Glutamate [extracellular space] → ADP [cytosol] + L-Glutamate [cytosol] + H+ [cytosol] + Phosphate [cytosol]. L-glutamate transport via ABC system (EC 3.6.3.21), encoded by ACZ5DL_RS13570 [WP_012700746_1] and ACZ5DL_RS13565 [WP_012700747_1].
- Glycine betaine [extracellular space] + H+ [extracellular space] ⇌ Glycine betaine [cytosol] + H+ [cytosol]. Glycine betaine transport via proton symport, reversible, no gene assigned.
- Glycogen [extracellular space] → Glycogen [cytosol]. Glycogen transport in, no gene assigned.
- H+ [extracellular space] + Hexadecanoate (n-C16:0) [extracellular space] → H+ [cytosol] + Hexadecanoate (n-C16:0) [cytosol]. Hexadecanoate transport via proton symport, encoded by ACZ5DL_RS07300 [WP_012702019_1].
- H+ [periplasm] + Hexadecanoate (n-C16:0) [periplasm] → H+ [cytosol] + Hexadecanoate (n-C16:0) [cytosol]. Hexadecanoate transport via proton symport, encoded by ACZ5DL_RS09670 [WP_012701542_1] or ACZ5DL_RS07300 [WP_012702019_1].
- Hg2+ [extracellular space] ⇌ Hg2+ [cytosol]. Mercury transport, encoded by ACZ5DL_RS18940 [WP_012699662_1].
- H+ [extracellular space] + 4-Hydroxyphenylacetate [extracellular space] ⇌ H+ [cytosol] + 4-Hydroxyphenylacetate [cytosol]. Ydroxyphenylacetate transport in via proton symporter, encoded by ACZ5DL_RS00415 [WP_012703385_1].
- H+ [extracellular space] + Myo-Inositol [extracellular space] ⇌ H+ [cytosol] + Myo-Inositol [cytosol]. Inositol transport in via proton symport, encoded by ACZ5DL_RS03945 [WP_004543207_1].
- ATP [cytosol] + H2O [cytosol] + Isethionate [extracellular space] → ADP [cytosol] + H+ [cytosol] + Phosphate [cytosol] + Isethionate [cytosol]. Isethionate transport via ABC system, no gene assigned.
- L-Leucine [periplasm] + Sodium [periplasm] ⇌ L-Leucine [cytosol] + Sodium [cytosol]. L-leucine transport in via sodium symport, no gene assigned.
- L-Lactate [cytosol] + H+ [extracellular space] → H+ [cytosol] + L-Lactate [extracellular space]. L LACt3, encoded by ACZ5DL_RS15325 [WP_012700397_1].
- H+ [extracellular space] + L-Malate [extracellular space] ⇌ H+ [cytosol] + L-Malate [cytosol]. L malate reversible transport via proton symport, encoded by ACZ5DL_RS19225 [WP_012699608_1].
- ATP [cytosol] + H2O [cytosol] + L-Methionine [extracellular space] → ADP [cytosol] + H+ [cytosol] + L-Methionine [cytosol] + Phosphate [cytosol]. L-methionine transport via ABC system, encoded by ACZ5DL_RS08885 [WP_012701699_1] and ACZ5DL_RS08880 [WP_012701700_1] and ACZ5DL_RS08875 [WP_012701701_1].
- ATP [cytosol] + H2O [cytosol] + Magnesium [extracellular space] → ADP [cytosol] + H+ [cytosol] + Magnesium [cytosol] + Phosphate [cytosol]. Magnesium transport via ABC system (EC 3.6.3.2), encoded by mgtA [WP_012698937_1].
- Magnesium [extracellular space] → Magnesium [cytosol]. Magnesium transport in/out via permease (no H+), encoded by mgtE [WP_012701971_1].
- ATP [cytosol] + H2O [cytosol] + Mn2+ [extracellular space] → ADP [cytosol] + H+ [cytosol] + Mn2+ [cytosol] + Phosphate [cytosol]. Manganese transport via ABC system (EC 3.6.3.35), no gene assigned.
- ATP [cytosol] + H2O [cytosol] + Molybdate [extracellular space] → ADP [cytosol] + H+ [cytosol] + Molybdate [cytosol] + Phosphate [cytosol]. Molybdate transport via ABC system (EC 3.6.3.29), encoded by WP_012698847.1.
- 4 H+ [cytosol] + Sodium [cytosol] + NADH [cytosol] + Ubiquinone-8 [cytosol] → NAD+ [cytosol] + Ubiquinol-8 [cytosol] + 3 H+ [periplasm] + Sodium [periplasm]. NADH: quinone oxidoreductas, NQR-type, encoded by ACZ5DL_RS16845 [WP_012700094_1] and ACZ5DL_RS16840 [WP_012700095_1] and ACZ5DL_RS16835 [WP_012700096_1] and WP_012700097.1 and nqrE [WP_012700098_1] and nqrF [WP_012700099_1].
- Sodium [cytosol] + 2 H+ [extracellular space] → 2 H+ [cytosol] + Sodium [extracellular space]. Sodium proton antiporter (H:NA is 2), encoded by WP_012699698.1.
- H+ [extracellular space] + Nitrate [extracellular space] → H+ [cytosol] + Nitrate [cytosol]. Nitrate transport in via proton symport, encoded by ACZ5DL_RS12720 [WP_012700925_1].
- H+ [extracellular space] + Octadecanoate (n-C18:0) [extracellular space] → H+ [cytosol] + Octadecanoate (n-C18:0) [cytosol]. Octadecanoate transport via proton symport, encoded by ACZ5DL_RS07300 [WP_012702019_1].
- H+ [periplasm] + Octadecanoate (n-C18:0) [periplasm] → H+ [cytosol] + Octadecanoate (n-C18:0) [cytosol]. Octadecanoate transport via proton symport, encoded by ACZ5DL_RS08310 [WP_012701814_1].
- H+ [periplasm] + Octadecenoate (n-C18:1) [periplasm] → H+ [cytosol] + Octadecenoate (n-C18:1) [cytosol]. Octadecenoate transport via proton symport, encoded by ACZ5DL_RS08310 [WP_012701814_1].
- Phthiocerol dimycocerosate A (Mtb) [cytosol] → Phthiocerol dimycocerosate A (Mtb) [extracellular space]. Pdima translocase, no gene assigned.
- 3 Sodium [extracellular space] + Phosphate [extracellular space] → 3 Sodium [cytosol] + Phosphate [cytosol]. Phosphate transport in/out via three Na+ symporter, encoded by ACZ5DL_RS22745 [WP_012698868_1].
- H+ [extracellular space] + Raffinose [extracellular space] → H+ [cytosol] + Raffinose [cytosol]. Raffinose transport in via proton symport, no gene assigned.
- 3 H+ [cytosol] + NAD+ [cytosol] + Ferredoxin (reduced form 4:2) [cytosol] → NADH [cytosol] + 2 H+ [extracellular space] + Ferredoxin (oxidized form 4:2) [cytosol]. Ferredoxin:NAD oxidoreductase ( 2 protons traslocation), encoded by rsxC [WP_012700545_1] and rsxB [WP_012700546_1] and rsxA [WP_012700547_1] and ACZ5DL_RS24310 [WP_012703533_1] and rsxG [WP_012703534_1] and ACZ5DL_RS24300 [WP_012703535_1].
- H+ [extracellular space] + Sulfate [extracellular space] → H+ [cytosol] + Sulfate [cytosol]. Sulfate transport in via proton symport, encoded by WP_012701074.1 or ACZ5DL_RS03925 [WP_012702691_1] or ACZ5DL_RS01535 [WP_012703160_1].
- H+ [periplasm] + Spermidine [periplasm] → H+ [cytosol] + Spermidine [cytosol]. Spermidine transport in via proton symport, no gene assigned.
- Sulfur [extracellular space] ⇌ Sulfur [cytosol]. Sulfur diffusion, spontaneous (no gene).
- Phosphoenolpyruvate [cytosol] + Sucrose [extracellular space] → Pyruvate [cytosol] + Sucrose 6-phosphate [cytosol]. Sucrose transport via PEP:Pyr PTS, no gene assigned.
- ATP [cytosol] + H2O [cytosol] + Sulfoacetate [extracellular space] → ADP [cytosol] + H+ [cytosol] + Phosphate [cytosol] + Sulfoacetate [cytosol]. Sulfoacetate transport via ABC system, no gene assigned.
- ATP [cytosol] + H2O [cytosol] + Sulfate [extracellular space] → ADP [cytosol] + H+ [cytosol] + Phosphate [cytosol] + Sulfate [cytosol]. Sulfate transport via ABC system (EC 3.6.3.25), encoded by ACZ5DL_RS01535 [WP_012703160_1].
- Succinate [cytosol] + L-tartrate [extracellular space] ⇌ L-tartrate [cytosol] + Succinate [extracellular space]. Tartrate/succinate antiporter, encoded by ACZ5DL_RS24155 [WP_012703562_1].
- H+ [extracellular space] + Thymidine [extracellular space] → H+ [cytosol] + Thymidine [cytosol]. Thymidine transport in via proton symport, encoded by ACZ5DL_RS15455 [WP_012700367_1].
- Phosphoenolpyruvate [cytosol] + Trehalose [extracellular space] → Pyruvate [cytosol] + Alpha,alpha'-Trehalose 6-phosphate [cytosol]. Trehalose transport via PEP:Pyr PTS (EC 2.7.1.69), no gene assigned.
- ATP [cytosol] + H2O [cytosol] + Thiosulfate [extracellular space] → ADP [cytosol] + H+ [cytosol] + Phosphate [cytosol] + Thiosulfate [cytosol]. Thiosulfate transport via ABC system (EC 3.6.3.25), encoded by ACZ5DL_RS01535 [WP_012703160_1].
- H+ [extracellular space] + Tetradecanoate (n-C14:0) [extracellular space] → H+ [cytosol] + Tetradecanoate (n-C14:0) [cytosol]. Tetradecanoate transport via proton symport, encoded by ACZ5DL_RS07300 [WP_012702019_1].
- H+ [extracellular space] + D-Xylose [extracellular space] → H+ [cytosol] + D-Xylose [cytosol]. D-xylose transport in via proton symport, encoded by ACZ5DL_RS03945 [WP_004543207_1] or ACZ5DL_RS00055 [WP_012703450_1].
- Zinc [cytosol] + H+ [extracellular space] + Potassium [extracellular space] → H+ [cytosol] + Potassium [cytosol] + Zinc [extracellular space]. Zinc transport out via antiport, encoded by ACZ5DL_RS18415 [WP_012699774_1].
- Formate [extracellular space] + H+ [extracellular space] → Formate [cytosol] + H+ [cytosol]. Formate transport in via proton symport, encoded by ACZ5DL_RS24215 [WP_012703550_1].
- Formate [cytosol] → Formate [extracellular space]. Formate transport via diffusion, encoded by ACZ5DL_RS24215 [WP_012703550_1].

Genes: ACZ5DL_RS15455, ACZ5DL_RS00835, ACZ5DL_RS18415, chrA, ACZ5DL_RS13770, ACZ5DL_RS10165, feoB, ACZ5DL_RS16060, WP_012702911.1, ACZ5DL_RS17135, ACZ5DL_RS13635, ACZ5DL_RS13615, ACZ5DL_RS22415, ACZ5DL_RS04890, ACZ5DL_RS01420, ACZ5DL_RS03610, ACZ5DL_RS01415, ACZ5DL_RS19265, ACZ5DL_RS24215, ptsP, ACZ5DL_RS17970, ACZ5DL_RS19225, ACZ5DL_RS24150, ACZ5DL_RS21145, ACZ5DL_RS21630, ACZ5DL_RS08490, ACZ5DL_RS24210, ACZ5DL_RS13570, ACZ5DL_RS13565, ACZ5DL_RS07300, ACZ5DL_RS09670, ACZ5DL_RS18940, ACZ5DL_RS00415, ACZ5DL_RS03945, ACZ5DL_RS15325, ACZ5DL_RS08885, ACZ5DL_RS08880, ACZ5DL_RS08875, mgtA, mgtE, WP_012698847.1, ACZ5DL_RS16845, ACZ5DL_RS16840, ACZ5DL_RS16835, WP_012700097.1, nqrE, nqrF, WP_012699698.1, ACZ5DL_RS12720, ACZ5DL_RS08310, ACZ5DL_RS22745, rsxC, rsxB, rsxA, ACZ5DL_RS24310, rsxG, ACZ5DL_RS24300, WP_012701074.1, ACZ5DL_RS03925, ACZ5DL_RS01535, ACZ5DL_RS24155, ACZ5DL_RS00055